One subsystem of EMBL GEMs Acetivibrio cellulolyticus CD2, a genome-scale metabolic model of Acetivibrio cellulolyticus CD2: 4 reactions.
The model file names no subsystems; reactions are grouped by the subsystem or pathway that their identifiers have in BiGG, VMH, KEGG or MetaCyc, so a group may be only a fragment of its pathway.

reaction | equation | compartment | EC | gene rule | PMID
Galactosyltransferase LPS O antigen biosynthesis | Undecaprenyl phosphate + UDPgalactose -> UMP + Undecaprenyl-diphosphate-galactose | cytosol | - | - | -
Rhamnosyl transferase LPS O antigen biosynthesis | DTDP-L-rhamnose + Undecaprenyl-diphosphate-galactose -> DTDP + H+ + Undecaprenyl-diphosphate-galactose-rhamnose | cytosol | - | - | -
Mannosyl transferase LPS O antigen biosynthesis | GDP-D-mannose + Undecaprenyl-diphosphate-galactose-rhamnose -> GDP + H+ + Undecaprenyl-diphosphate-galactose-rhamnose-mannose | cytosol | - | - | -
Abequosyl transferase LPS O antigen biosynthesis | Undecaprenyl-diphosphate-galactose-rhamnose-mannose + CDP-abequose -> CDP + H+ + Undecaprenyl diphosphate galactose-rhamnose-mannose-abequose | cytosol | - | - | -

Subsystem: Lipopolysaccharide Biosynthesis / Recycling